Reactions with no subsystem in Shewanella baltica
Subsystem of Shewanella_baltica_S4_bc04_testmultiplegenomes (TheMEMOLab/SalmonMicrobialGenomeAtlas_SMGA), a genome-scale metabolic model of Shewanella baltica. It holds 21 reactions and 41 genes.

- ADP [cytosol] + 4 H+ [extracellular space] + phosphate [cytosol] ⇌ ATP [cytosol] + H2O [cytosol] + 3 H+ [cytosol]. ATP synthase (four protons for one ATP) (EC 3.6.3.14), encoded by Shewanella_baltica_S4_bc04__testmultiplegenomes.RAST.CDS.5958 or Shewanella_baltica_S4_bc04__testmultiplegenomes.RAST.CDS.5959 or (Shewanella_baltica_S4_bc04__testmultiplegenomes.RAST.CDS.5957 and Shewanella_baltica_S4_bc04__testmultiplegenomes.RAST.CDS.5954 and Shewanella_baltica_S4_bc04__testmultiplegenomes.RAST.CDS.5956 and Shewanella_baltica_S4_bc04__testmultiplegenomes.RAST.CDS.5953 and Shewanella_baltica_S4_bc04__testmultiplegenomes.RAST.CDS.5961 and Shewanella_baltica_S4_bc04__testmultiplegenomes.RAST.CDS.5955) or Shewanella_baltica_S4_bc04__testmultiplegenomes.RAST.CDS.5960.
- formaldehyde + Reduced glutathione ⇌ hydroxymethylglutathione in the cytosol. formaldehyde glutathione ligase (spontaneous) (EC 4.4.1.22), no gene assigned.
- Formate [cytosol] + 3 H+ [cytosol] + Ubiquinone-8 [cytosol] → CO2 [cytosol] + 2 H+ [extracellular space] + Ubiquinol-8 [cytosol]. formate dehydrogenase (quinone-8: 2 protons) (EC 1.2.2.1), encoded by (Shewanella_baltica_S4_bc04__testmultiplegenomes.RAST.CDS.206 or Shewanella_baltica_S4_bc04__testmultiplegenomes.RAST.CDS.204 or Shewanella_baltica_S4_bc04__testmultiplegenomes.RAST.CDS.205) and (Shewanella_baltica_S4_bc04__testmultiplegenomes.RAST.CDS.5596 or Shewanella_baltica_S4_bc04__testmultiplegenomes.RAST.CDS.2475 or Shewanella_baltica_S4_bc04__testmultiplegenomes.RAST.CDS.5597 or Shewanella_baltica_S4_bc04__testmultiplegenomes.RAST.CDS.209 or Shewanella_baltica_S4_bc04__testmultiplegenomes.RAST.CDS.5590) and (Shewanella_baltica_S4_bc04__testmultiplegenomes.RAST.CDS.207 or Shewanella_baltica_S4_bc04__testmultiplegenomes.RAST.CDS.208).
- 2 Fe2+ + H+ + NAD+ ⇌ 2 Fe3+ + NADH in the cytosol. Fe2 NAD oxidoreductase, no gene assigned.
- 0.00280616 10-Formyltetrahydrofolate + 0.00280616 2-Demethylmenaquinone 8 + 0.00280616 5-Methyltetrahydrofolate + 0.00280616 acyl carrier protein + 0.0250106 Peptidoglycan polymer (n subunits) + 0.00280616 Adenosylcobalamin + 0.427934 L-alanine + 0.00280616 S-Adenosyl-L-methionine + 0.246697 L-arginine + 0.200831 L-asparagine + 0.200831 L-aspartate + 40.1102 ATP + 0.00280616 Biotin + 0.00280616 calcium(2+) + 0.00280616 Chloride + 0.0311453 cardiolipin (tetraoctadecanoyl, n-C18:0) + 0.00280616 CoA + 0.00280616 Co2+ + 0.0250106 core oligosaccharide lipid A + 0.0841036 CTP + 0.00280616 Cu2+ + 0.0761465 L-cysteine + 0.0172069 dATP + 0.0148357 dCTP + 0.0148357 dGTP + DNA replication + 0.0172069 dTTP + 0.00280616 FAD + 0.00280616 Fe2+ + 0.00280616 Fe3+ + 0.00280616 FMN + 0.219088 L-glutamine + 0.219088 L-glutamate + 0.50987 Glycine + 0.00280616 Reduced glutathione + 0.135407 GTP + 35.5403 H2O + 0.0792636 L-histidine + 0.241799 L-isoleucine + 0.00280616 potassium + 0.375389 L-leucine + 0.285438 L-lysine + 0.127801 L-methionine + 0.00280616 magnesium + 0.00280616 Mn2+ + 0.00280616 Menaquinone 8 + 0.00280616 NAD+ + 0.00280616 NADP+ + 0.0311453 phosphatidylethanolamine (dioctadecanoyl, n-C18:0) + 0.0311453 Phosphatidylglycerol (dioctadecanoyl, n-C18:0) + 0.154519 L-phenylalanine + 0.00280616 Protoheme + 0.184355 L-proline + Protein biosynthesis + 0.00280616 Putrescine + 0.00280616 Pyridoxal 5-phosphate + 0.00280616 Ubiquinone-8 + 0.00280616 Riboflavin + RNA transcription + 0.179456 L-serine + 0.00280616 Siroheme + 0.00280616 sulfate + 0.00280616 Spermidine + 0.00280616 5,6,7,8-Tetrahydrofolate + 0.00280616 Thiamine diphosphate + 0.211073 L-threonine + 0.0472019 L-tryptophan + 0.120677 L-tyrosine + 0.00280616 UDP-N-acetyl-alpha-D-glucosamine(2-) + 0.0250106 Undecaprenyl diphosphate + 0.0908319 UTP + 0.352233 L-valine + 0.00280616 Zinc → 0.0250106 Peptidoglycan polymer (n-1 subunits) + 40 ADP + 0.00280616 apoprotein + Produced biomass + 0.00280616 Cobinamide + 0.00280616 5,6-Dimethylbenzimidazole + 40 H+ + 39.9972 phosphate + 0.484603 Diphosphate in the cytosol. bio1, no gene assigned.
- Enterochelin + Fe3+ → Fe-enterobactin in the extracellular space. enterobactin Fe(III) binding (spontaneous), no gene assigned.
- H+ + NADPH + Riboflavin → NADP+ + Reduced riboflavin in the cytosol. flavin reductase (EC 1.5.1.30, 1.5.1.41), encoded by Shewanella_baltica_S4_bc04__testmultiplegenomes.RAST.CDS.722.
- H+ + NADH + Riboflavin → NAD+ + Reduced riboflavin in the cytosol. flavin reductase (NAD) (EC 1.5.1.36, 1.5.1.41), encoded by Shewanella_baltica_S4_bc04__testmultiplegenomes.RAST.CDS.722.
- Reduced ferredoxin + NADP+ ⇌ Oxidized ferredoxin + H+ + NADPH in the cytosol. ferredoxin oxidoreductase, encoded by Shewanella_baltica_S4_bc04__testmultiplegenomes.RAST.CDS.939 or Shewanella_baltica_S4_bc04__testmultiplegenomes.RAST.CDS.940.
- Hydrogen [cytosol] + 2 H+ [cytosol] + Ubiquinone-8 [cytosol] → 2 H+ [extracellular space] + Ubiquinol-8 [cytosol]. hydrogenase (ubiquinone-8: 2 protons), encoded by Shewanella_baltica_S4_bc04__testmultiplegenomes.RAST.CDS.1804 or Shewanella_baltica_S4_bc04__testmultiplegenomes.RAST.CDS.1290.
- H+ + NADH + Ubiquinone-8 → NAD+ + Ubiquinol-8 in the cytosol. NADH dehydrogenase (ubiquinone-8 ), encoded by (Shewanella_baltica_S4_bc04__testmultiplegenomes.RAST.CDS.4381 or Shewanella_baltica_S4_bc04__testmultiplegenomes.RAST.CDS.4382) or Shewanella_baltica_S4_bc04__testmultiplegenomes.RAST.CDS.3662.
- 2-Demethylmenaquinone 8 + H+ + NADH → 2-Demethylmenaquinol 8 + NAD+ in the cytosol. NADH dehydrogenase (demethylmenaquinone-8 & 0 protons), encoded by Shewanella_baltica_S4_bc04__testmultiplegenomes.RAST.CDS.4381 or Shewanella_baltica_S4_bc04__testmultiplegenomes.RAST.CDS.4382.
- 2 H+ [cytosol] + Nitrate [cytosol] + Ubiquinol-8 [cytosol] → H2O [cytosol] + 2 H+ [extracellular space] + Nitrite [cytosol] + Ubiquinone-8 [cytosol]. Nitrate reductase (Ubiquinol-8), encoded by Shewanella_baltica_S4_bc04__testmultiplegenomes.RAST.CDS.3233 and (Shewanella_baltica_S4_bc04__testmultiplegenomes.RAST.CDS.3234 or Shewanella_baltica_S4_bc04__testmultiplegenomes.RAST.CDS.4834).
- 6 Ferricytochrome c + 2 H2O + Ammonium ⇌ 6 Ferrocytochrome C + 8 H+ + Nitrite in the cytosol. Cytochrome c nitrite reductase, encoded by Shewanella_baltica_S4_bc04__testmultiplegenomes.RAST.CDS.922.
- 2 Ferrocytochrome C + 2 H+ + 0.5 O2 → 2 Ferricytochrome c + H2O in the cytosol. cytochrome-c oxidase (2 protons), encoded by (Shewanella_baltica_S4_bc04__testmultiplegenomes.RAST.CDS.5710 or Shewanella_baltica_S4_bc04__testmultiplegenomes.RAST.CDS.5711) or Shewanella_baltica_S4_bc04__testmultiplegenomes.RAST.CDS.5714 or Shewanella_baltica_S4_bc04__testmultiplegenomes.RAST.CDS.5712.
- 2 Ferrocytochrome C [cytosol] + 6 H+ [cytosol] + 0.5 O2 [cytosol] → 2 Ferricytochrome c [cytosol] + H2O [cytosol] + 4 H+ [extracellular space]. cytochrome-c oxidase (H+/e- = 2) (EC 1.9.3.1), encoded by (Shewanella_baltica_S4_bc04__testmultiplegenomes.RAST.CDS.5711 or Shewanella_baltica_S4_bc04__testmultiplegenomes.RAST.CDS.5710) and Shewanella_baltica_S4_bc04__testmultiplegenomes.RAST.CDS.5712 and Shewanella_baltica_S4_bc04__testmultiplegenomes.RAST.CDS.5714.
- ATP + Diphosphate → ADP + triphosphate(5-) in the cytosol. polyphosphate kinase, encoded by Shewanella_baltica_S4_bc04__testmultiplegenomes.RAST.CDS.3363 or Shewanella_baltica_S4_bc04__testmultiplegenomes.RAST.CDS.3364.
- ATP + phosphate ⇌ ADP + Diphosphate in the cytosol. polyphosphate kinase, encoded by Shewanella_baltica_S4_bc04__testmultiplegenomes.RAST.CDS.3363 or Shewanella_baltica_S4_bc04__testmultiplegenomes.RAST.CDS.3364.
- Sedoheptulose 7-phosphate → D-Glycero-D-manno-heptose 7-phosphate in the cytosol. sedoheptulose 7-phosphate isomerase (EC 5.3.1.28), no gene assigned.
- H+ + Menaquinone 8 + NADH → Menaquinol 8 + NAD+ in the cytosol. NADH dehydrogenase (menaquinone-8 & 0 protons), encoded by Shewanella_baltica_S4_bc04__testmultiplegenomes.RAST.CDS.4381 or Shewanella_baltica_S4_bc04__testmultiplegenomes.RAST.CDS.4382.
- H+ + Menaquinol 8 + Trimethylamine N-oxide → H2O + Menaquinone 8 + trimethylamine in the cytosol. Trimethylamine N-oxide reductase (menaquinol 8), encoded by (Shewanella_baltica_S4_bc04__testmultiplegenomes.RAST.CDS.1486 or Shewanella_baltica_S4_bc04__testmultiplegenomes.RAST.CDS.1488 or Shewanella_baltica_S4_bc04__testmultiplegenomes.RAST.CDS.1487) or Shewanella_baltica_S4_bc04__testmultiplegenomes.RAST.CDS.1489.